# Arginine biosynthesis - Pedobacter sp. FW305-3-2-15-E-R2A2
KEGG pathway pedf00220
Organism: Pedobacter sp. FW305-3-2-15-E-R2A2 (Prokaryotes > Bacteria > Bacteroidota > Pedobacter)
Genes are placed on KEGG's reference pathway by orthology. The organism may not use every step.
Only part of this genome's gene assignments is listed here.
Class: Metabolism > Amino acid metabolism

[Arginine biosynthesis, glutamate => acetylcitrulline => arginine (module M00845, partly present)]
Step 1: L-Glutamate => N-Acetyl-L-glutamate. Reaction R00259.
Step 2: N-Acetyl-L-glutamate => N-Acetyl-L-glutamate 5-phosphate. ATP + N-Acetyl-L-glutamate <=> ADP + N-Acetyl-L-glutamate 5-phosphate (R02649, EC 2.7.2.8). Catalysed by acetylglutamate kinase: argB (AAFF35_29805).
Step 3: N-Acetyl-L-glutamate 5-phosphate => N-Acetyl-L-glutamate 5-semialdehyde. N-Acetyl-L-glutamate 5-semialdehyde + Orthophosphate + NADP+ <=> N-Acetyl-L-glutamate 5-phosphate + NADPH + H+ (R03443, EC 1.2.1.38). Catalysed by N-acetyl-gamma-glutamyl-phosphate reductase: argC (AAFF35_29790).
Step 4: N-Acetyl-L-glutamate 5-semialdehyde => N-Acetylornithine. N-Acetylornithine + 2-Oxoglutarate <=> N-Acetyl-L-glutamate 5-semialdehyde + L-Glutamate (R02283, EC 2.6.1.11). Catalysed by acetylornithine/N-succinyldiaminopimelate aminotransferase: AAFF35_29795.
Step 5: N-Acetylornithine + Carbamoyl phosphate => N-Acetyl-L-citrulline. Reaction R07245.
Step 6: N-Acetyl-L-citrulline => L-Citrulline. Reaction R09107.
Step 7: L-Citrulline + L-Aspartate => N-(L-Arginino)succinate. ATP + L-Citrulline + L-Aspartate <=> AMP + Diphosphate + N-(L-Arginino)succinate (R01954, EC 6.3.4.5). Catalysed by argininosuccinate synthase: argG (AAFF35_29785).
Step 8: N-(L-Arginino)succinate => L-Arginine + Fumarate. N-(L-Arginino)succinate <=> Fumarate + L-Arginine (R01086, EC 4.3.2.1). Catalysed by argininosuccinate lyase: argH (AAFF35_29825).

[Further reactions]
  L-Glutamine => Carbamoyl phosphate. 2 ATP + L-Glutamine + HCO3- + H2O <=> 2 ADP + Orthophosphate + L-Glutamate + Carbamoyl phosphate (R00575, EC 6.3.5.5). Catalysed by carbamoyl-phosphate synthase large subunit: carB (AAFF35_28350); carbamoyl-phosphate synthase small subunit: carA (AAFF35_25740).
  L-Glutamine => Ammonia. L-Glutamine + H2O <=> L-Glutamate + Ammonia (R00256, EC 6.3.5.5). Catalysed by carbamoyl-phosphate synthase large subunit: carB; carbamoyl-phosphate synthase small subunit: carA.
